A KEGG organism pathway
Organism: Alteromonas australica DE170 (Prokaryotes > Bacteria > other Gammaproteobacteria > Alteromonas)
Derived from the reference map by orthology, which does not show that the pathway is active here.

Interactions and regulation (reference wiring, genes placed by orthology)
  D-Glucose is linked to EP12_07905 [crr] (relation type not given).
  EP12_07905 [crr] is linked to D-Glucose 6-phosphate (relation type not given).
  Maltose/D-Glucose is linked to EP12_07905 [crr] (relation type not given).
  EP12_07905 [crr] is linked to Maltose 6'-phosphate/D-Glucose 6-phosphate (relation type not given).
  EP12_03145 [ptsP] activates EP12_03905 [ptsO] by phosphorylation.
  EP12_03905 [ptsO] activates EP12_03915 [ptsN] by phosphorylation.
  Arbutin/Salicin/Cellobiose is linked to EP12_07905 [crr] (relation type not given).
  EP12_07905 [crr] is linked to Arbutin 6-phosphate/Salicin 6-phosphate/6-Phospho-beta-D-glucosyl-(1,4)-D-glucose (relation type not given).
  Nitrogen is linked to EP12_03915 [ptsN] (relation type not given).
  alpha,alpha-Trehalose is linked to EP12_07905 [crr] (relation type not given).
  EP12_07905 [crr] is linked to alpha,alpha'-Trehalose 6-phosphate (relation type not given).
  N-Acetylmuramate is linked to EP12_07905 [crr] (relation type not given).
  EP12_07905 [crr] is linked to N-Acetylmuramic acid 6-phosphate (relation type not given).

Genes
  EP12_07905: hypothetical protein [K02777; EC 2.7.1.-]
  EP12_03145: signal peptide protein [K08484; EC 2.7.3.9]
  EP12_03905: phosphate ABC transporter permease [K08485]
  EP12_03915: PTS fructose transporter subunit IIA [K02806; EC 2.7.1.-]

The pathway described above: Phosphotransferase system (PTS) - Alteromonas australica DE170
KEGG pathway aaus02060
Class: Environmental Information Processing > Membrane transport
